One subsystem of SRR9206081.asm1 (Gibbons-Lab/2021_microbiome_course_data), a genome-scale metabolic model of an organism or community that the file does not name: 3 reactions and 3 genes.
The model file names no subsystems; reactions are grouped by the subsystem or pathway that their identifiers have in BiGG, VMH, KEGG or MetaCyc, so a group may be only a fragment of its pathway.

1. Acetolactate synthase (step 2)
   2-(alpha-Hydroxyethyl)thiamine diphosphate + Pyruvate => (S)-2-Acetolactate + Thiamine diphosphate  (cytosol)
   Genes: k141_133_195 or k141_58_30

2. Ketol-acid reductoisomerase
   (S)-2-Aceto-2-hydroxybutanoate => (R)-3-Hydroxy-3-methyl-2-oxopentanoate  (cytosol)
   Genes: k141_133_192

3. Ketol-acid reductoisomerase, (R)-2,3-Dihydroxy-3-methylpentanoate forming
   (R)-3-Hydroxy-3-methyl-2-oxopentanoate + H+ + NADPH => (R)-2,3-Dihydroxy-3-methylpentanoate + NADP+  (cytosol)
   Genes: k141_133_192

Subsystem: Amino acid metabolism: Valine, Leucine and Isoleucine biosynthesis